AGORA2 Moraxella catarrhalis CO72: Tryptophan metabolism
Organism: Moraxella catarrhalis CO72
12 reactions and 19 genes.
Reactions are grouped by the subsystem they have in other AGORA2 strains.

1. Acetyl Coenzyme A C-Acetyltransferase (ACACT1r), EC 2.3.1.9
   2 Acetyl-CoA <-> Acetoacetyl-CoA + CoA  (cytoplasm)
   Genes: E9W_RS00170 or E9W_RS03880 or E9W_RS03880 or E9W_RS00170 or DQN50_RS02180
   Rhea 21039; KEGG R00238; MetaNetX MNXR95194

2. anthranilate synthase (ANS), EC 4.1.3.27
   chorismate + L-glutamine -> anthranilate + L-glutamate + H+ + Pyruvate  (cytoplasm)
   Genes: 857573.3.1363_1.peg or 857573.3.366_2.peg
   MetaNetX MNXR32743

3. anthranilate phosphoribosyltransferase (ANPRT), EC 2.4.2.18
   anthranilate + 5-Phospho-alpha-D-ribose 1-diphosphate -> Diphosphate + N-(5-Phospho-D-ribosyl)anthranilate  (cytoplasm)
   Genes: 857573.3.365_5.peg
   MetaNetX MNXR68365

4. phosphoribosylanthranilate isomerase (PRAI), EC 5.3.1.24
   N-(5-Phospho-D-ribosyl)anthranilate <-> 1-(2-Carboxyphenylamino)-1-deoxy-D-ribulose 5-phosphate  (cytoplasm)
   Genes: 857573.3.1984_6.peg
   MetaNetX MNXR4422

5. indole-3-glycerol-phosphate synthase (IGPS), EC 4.1.1.48
   1-(2-Carboxyphenylamino)-1-deoxy-D-ribulose 5-phosphate + H+ -> C-(3-Indolyl)-glycerol 3-phosphate + CO2 + H2O  (cytoplasm)
   Genes: 857573.3.364_9.peg
   MetaNetX MNXR3091

6. tryptophan synthase (indoleglycerol phosphate) (TRPS1), EC 4.2.1.20
   C-(3-Indolyl)-glycerol 3-phosphate + L-serine -> Glyceraldehyde 3-phosphate + H2O + L-tryptophan  (cytoplasm)
   Genes: 857573.3.1981_10.peg or 857573.3.1982_11.peg
   MetaNetX MNXR7565

7. (1S,2R)-1-C-(indol-3-yl)glycerol 3-phosphate (TRPS3r), EC 4.2.1.20
   C-(3-Indolyl)-glycerol 3-phosphate <-> Glyceraldehyde 3-phosphate + Indole  (cytoplasm)
   Genes: (E9W_RS08925 and E9W_RS08930) or E9W_RS03865
   MetaNetX MNXR9546

8. tryptophan synthase (indole) (TRPS2), EC 4.2.1.122, 4.2.1.20
   Indole + L-serine -> H2O + L-tryptophan  (cytoplasm)
   Genes: (E9W_RS08930 and E9W_RS08925) or E9W_RS03865

9. anthranilate synthase 2 (ANS2), EC 4.1.3.27
   chorismate + Ammonium -> anthranilate + H2O + H+ + Pyruvate  (cytoplasm)
   Genes: E9W_RS01605 and E9W_RS06080
   MetaNetX MNXR81688

10. 5-(2-Formylethyl)-4,6-dihydroxypicolinate: NADP+ Oxidoreductase (FEDHPNTOR)
   5-(beta-Formylethyl)-4,6-dihydroxypicolinate + H2O + NADP+ <-> 5-(beta-Carboxyethyl)-4,6-dihydroxypicolinate + 2 H+ + NADPH  (cytoplasm)
   Genes: asd or E9W_RS08085

11. 5-(2-Formylethyl)-4,6-dihydroxypicolinate: NAD+ Oxidoreductase (FEDHPOR)
   5-(beta-Formylethyl)-4,6-dihydroxypicolinate + H2O + NAD+ <-> 5-(beta-Carboxyethyl)-4,6-dihydroxypicolinate + 2 H+ + NADH  (cytoplasm)
   Genes: E9W_RS08085 or asd

12. Catalase (HMR_4227), EC 1.11.1.6
   2 3-hydroxyanthranilate + 4 O2 -> Cinnavalininate + 2 Hydrogen peroxide + 4 H+ + 2 superoxide  (cytoplasm)
   Genes: DQN50_RS06965 or E9W_RS07210
   KEGG R02670